Biosynthesis of secondary metabolites - Plasmodium falciparum 3D7
KEGG pathway pfa01110
Organism: Plasmodium falciparum 3D7 (Eukaryotes > Protists > Alveolates > Apicomplexans)
Genes are placed on KEGG's reference pathway by orthology. The organism may not use every step.
Class: Pathway map

## C5 isoprenoid biosynthesis, non-mevalonate pathway (module M00096, partly present)
Step 1: D-Glyceraldehyde 3-phosphate + Pyruvate <=> 1-Deoxy-D-xylulose 5-phosphate. Pyruvate + D-Glyceraldehyde 3-phosphate <=> 1-Deoxy-D-xylulose 5-phosphate + CO2 (R05636, EC 2.2.1.7). Catalysed by 1-deoxy-D-xylulose-5-phosphate synthase: PF3D7_1337200.
Step 2: 1-Deoxy-D-xylulose 5-phosphate <=> 2-C-Methyl-D-erythritol 4-phosphate. 2-C-Methyl-D-erythritol 4-phosphate + NADP+ <=> 1-Deoxy-D-xylulose 5-phosphate + NADPH + H+ (R05688, EC 1.1.1.267). Catalysed by 1-deoxy-D-xylulose-5-phosphate reductoisomerase: PF3D7_1467300.
Step 3: 2-C-Methyl-D-erythritol 4-phosphate <=> 4-(Cytidine 5'-diphospho)-2-C-methyl-D-erythritol. Reaction R05633. No gene is listed for this step.
Step 4: 4-(Cytidine 5'-diphospho)-2-C-methyl-D-erythritol <=> 2-Phospho-4-(cytidine 5'-diphospho)-2-C-methyl-D-erythritol. 4-(Cytidine 5'-diphospho)-2-C-methyl-D-erythritol + ATP <=> 2-Phospho-4-(cytidine 5'-diphospho)-2-C-methyl-D-erythritol + ADP (R05634, EC 2.7.1.148). Catalysed by 4-diphosphocytidyl-2-C-methyl-D-erythritol kinase: PF3D7_0503100.
Step 5: 2-Phospho-4-(cytidine 5'-diphospho)-2-C-methyl-D-erythritol <=> 2-C-Methyl-D-erythritol 2,4-cyclodiphosphate. 2-Phospho-4-(cytidine 5'-diphospho)-2-C-methyl-D-erythritol <=> 2-C-Methyl-D-erythritol 2,4-cyclodiphosphate + CMP (R05637, EC 4.6.1.12). Catalysed by 2-C-methyl-D-erythritol 2,4-cyclodiphosphate synthase: PF3D7_0209300.
Step 6: 2-C-Methyl-D-erythritol 2,4-cyclodiphosphate <=> 1-Hydroxy-2-methyl-2-butenyl 4-diphosphate. 2-C-Methyl-D-erythritol 2,4-cyclodiphosphate + 2 Reduced ferredoxin <=> 1-Hydroxy-2-methyl-2-butenyl 4-diphosphate + H2O + 2 Oxidized ferredoxin (R08689, EC 1.17.7.1). Catalysed by (E)-4-hydroxy-3-methylbut-2-enyl-diphosphate synthase: PF3D7_1022800. Alternatively: 1-Hydroxy-2-methyl-2-butenyl 4-diphosphate + H2O + Oxidized flavodoxin <=> 2-C-Methyl-D-erythritol 2,4-cyclodiphosphate + Reduced flavodoxin (R10859, EC 1.17.7.3). Catalysed by (E)-4-hydroxy-3-methylbut-2-enyl-diphosphate synthase: PF3D7_1022800.
Step 7: 1-Hydroxy-2-methyl-2-butenyl 4-diphosphate <=> Isopentenyl diphosphate. 1-Hydroxy-2-methyl-2-butenyl 4-diphosphate + 2 Reduced ferredoxin + 2 H+ <=> Isopentenyl diphosphate + 2 Oxidized ferredoxin + H2O (R05884, EC 1.17.7.4). Catalysed by 4-hydroxy-3-methylbut-2-en-1-yl diphosphate reductase: PF3D7_0104400.
Step 8: Isopentenyl diphosphate <=> Dimethylallyl diphosphate. Reaction R01123. No gene is listed for this step.

## Heme biosynthesis, plants and bacteria, glutamate => heme (module M00121, partly present)
Step 1: L-Glutamate <=> L-Glutamyl-tRNA(Glu). tRNA(Glu) + L-Glutamate + ATP <=> L-Glutamyl-tRNA(Glu) + Diphosphate + AMP (R05578, EC 6.1.1.17). Catalysed by glutamyl-tRNA synthetase: PF3D7_1349200, PF3D7_1357200.
Step 2: L-Glutamyl-tRNA(Glu) <=> (S)-4-Amino-5-oxopentanoate. Reaction R04109. No gene is listed for this step.
Step 3: (S)-4-Amino-5-oxopentanoate <=> 5-Aminolevulinate. Reaction R02272. No gene is listed for this step.
Step 4: 5-Aminolevulinate <=> Porphobilinogen. Reaction R00036. No gene is listed for this step.
Step 5: Porphobilinogen <=> Hydroxymethylbilane. 4 Porphobilinogen + H2O <=> Hydroxymethylbilane + 4 Ammonia (R00084, EC 2.5.1.61). Catalysed by hydroxymethylbilane synthase: PF3D7_1209600.
Step 6: Hydroxymethylbilane <=> Uroporphyrinogen III. Reaction R03165. No gene is listed for this step.
Step 7: Uroporphyrinogen III <=> Coproporphyrinogen III. Uroporphyrinogen III <=> Coproporphyrinogen III + 4 CO2 (R03197, EC 4.1.1.37). Catalysed by uroporphyrinogen decarboxylase: PF3D7_0607300.
Step 8: Coproporphyrinogen III <=> Protoporphyrinogen IX. Coproporphyrinogen III + Oxygen <=> Protoporphyrinogen IX + 2 CO2 + 2 H2O (R03220, EC 1.3.3.3). Catalysed by coproporphyrinogen III oxidase: PF3D7_1142400.
Step 9: Protoporphyrinogen IX <=> Protoporphyrin. Protoporphyrinogen IX + 3 Oxygen <=> Protoporphyrin + 3 Hydrogen peroxide (R03222, EC 1.3.3.4). Catalysed by protoporphyrinogen/coproporphyrinogen III oxidase: PF3D7_1028100.
Step 10: Protoporphyrin <=> Heme. Protoporphyrin + Fe2+ <=> Heme + 2 H+ (R00310, EC 4.98.1.1). Catalysed by protoporphyrin/coproporphyrin ferrochelatase: PF3D7_1364900.

## Further reactions
- Acetyl-CoA <=> Acetoacetyl-CoA. 2 Acetyl-CoA <=> CoA + Acetoacetyl-CoA (R00238, EC 2.3.1.9). Catalysed by acetyl-CoA C-acetyltransferase: PF3D7_1450900.
- Glycine <=> L-Serine. 5,10-Methylenetetrahydrofolate + Glycine + H2O <=> Tetrahydrofolate + L-Serine (R00945, EC 2.1.2.1). Catalysed by glycine hydroxymethyltransferase: PF3D7_1235600.
- Glycine <=> Ammonia. Glycine + Tetrahydrofolate + NAD+ <=> 5,10-Methylenetetrahydrofolate + Ammonia + CO2 + NADH + H+ (R01221, EC 1.4.1.27). Catalysed by dihydrolipoyl dehydrogenase: PF3D7_0815900, PF3D7_1232200; glycine cleavage system T protein (aminomethyltransferase): PF3D7_1365500; glycine cleavage system H protein: PF3D7_1132900.
- FMN <=> FAD. ATP + FMN <=> Diphosphate + FAD (R00161, EC 2.7.7.2). Catalysed by FAD synthetase: PF3D7_1015000.
- 2-Methoxy-6-all-trans-polyprenyl-1,4-benzoquinol <=> 5-Methoxy-2-methyl-3-(all-trans-polyprenyl)benzene-1,4-diol. S-Adenosyl-L-methionine + 2-Methoxy-6-all-trans-polyprenyl-1,4-benzoquinol <=> S-Adenosyl-L-homocysteine + 5-Methoxy-2-methyl-3-(all-trans-polyprenyl)benzene-1,4-diol (R09737, EC 2.1.1.201). Catalysed by 2-methoxy-6-polyprenyl-1,4-benzoquinol methylase: PF3D7_0204900.
- D-Mannose 6-phosphate <=> D-Mannose 1-phosphate (R01818, EC 5.4.2.8). Catalysed by phosphomannomutase: PF3D7_1017400.
- D-Mannose 1-phosphate <=> GDP-mannose. GTP + D-Mannose 1-phosphate <=> Diphosphate + GDP-mannose (R00885, EC 2.7.7.13). Catalysed by mannose-1-phosphate guanylyltransferase: PF3D7_1420900.
- Glycine <=> 5-Aminolevulinate. Succinyl-CoA + Glycine <=> 5-Aminolevulinate + CoA + CO2 (R00830, EC 2.3.1.37). Catalysed by 5-aminolevulinate synthase: PF3D7_1246100.
- L-Methionine <=> S-Adenosyl-L-methionine. Orthophosphate + Diphosphate + S-Adenosyl-L-methionine <=> ATP + L-Methionine + H2O (R00177, EC 2.5.1.6). Catalysed by S-adenosylmethionine synthetase: PF3D7_0922200.
- 5-O-(1-Carboxyvinyl)-3-phosphoshikimate <=> Chorismate. 5-O-(1-Carboxyvinyl)-3-phosphoshikimate <=> Chorismate + Orthophosphate (R01714, EC 4.2.3.5). Catalysed by chorismate synthase: PF3D7_0623000.
- Acetyl-CoA + Oxaloacetate <=> Citrate. Citrate + CoA <=> Acetyl-CoA + H2O + Oxaloacetate (R00351, EC 2.3.3.1). Catalysed by citrate synthase: PF3D7_1022500.
- Citrate <=> cis-Aconitate. Citrate <=> cis-Aconitate + H2O (R01325, EC 4.2.1.3). Catalysed by aconitate hydratase: PF3D7_1342100.
- cis-Aconitate <=> Isocitrate. Isocitrate <=> cis-Aconitate + H2O (R01900, EC 4.2.1.3). Catalysed by aconitate hydratase: PF3D7_1342100.
- Ammonia <=> L-Glutamine. ATP + L-Glutamate + Ammonia <=> ADP + Orthophosphate + L-Glutamine (R00253, EC 6.3.1.2). Catalysed by glutamine synthetase: PF3D7_0922600.
- L-Glutamine <=> Carbamoyl phosphate. 2 ATP + L-Glutamine + HCO3- + H2O <=> 2 ADP + Orthophosphate + L-Glutamate + Carbamoyl phosphate (R00575, EC 6.3.5.5). Catalysed by carbamoyl-phosphate synthase: PF3D7_1308200.
- Isopentenyl diphosphate + Dimethylallyl diphosphate <=> Geranyl diphosphate. Dimethylallyl diphosphate + Isopentenyl diphosphate <=> Diphosphate + Geranyl diphosphate (R01658, EC 2.5.1.1). Catalysed by farnesyl diphosphate synthase: PF3D7_1128400.
- Isopentenyl diphosphate + Geranyl diphosphate <=> trans,trans-Farnesyl diphosphate. Geranyl diphosphate + Isopentenyl diphosphate <=> Diphosphate + trans,trans-Farnesyl diphosphate (R02003, EC 2.5.1.10). Catalysed by farnesyl diphosphate synthase: PF3D7_1128400.
- Phenylpyruvate <=> L-Phenylalanine. L-Phenylalanine + 2-Oxoglutarate <=> Phenylpyruvate + L-Glutamate (R00694, EC 2.6.1.1). Catalysed by aspartate aminotransferase, mitochondrial: PF3D7_0204500.
- trans,trans-Farnesyl diphosphate <=> ditrans,polycis-Polyprenyl diphosphate. trans,trans-Farnesyl diphosphate + n Isopentenyl diphosphate <=> ditrans,polycis-Polyprenyl diphosphate + n Diphosphate (R05556, EC 2.5.1.87). Catalysed by ditrans,polycis-polyprenyl diphosphate synthase: PF3D7_0826400.
- trans,trans-Farnesyl diphosphate <=> S-Farnesyl protein. trans,trans-Farnesyl diphosphate + Protein-cysteine <=> S-Farnesyl protein + Diphosphate (R09844, EC 2.5.1.58). Catalysed by protein farnesyltransferase subunit beta: PF3D7_1147500.
- Acyl-carrier protein + Malonyl-CoA <=> Malonyl-[acyl-carrier protein]. Malonyl-CoA + Acyl-carrier protein <=> CoA + Malonyl-[acyl-carrier protein] (R01626, EC 2.3.1.39). Catalysed by [acyl-carrier-protein] S-malonyltransferase: PF3D7_1312000.
- Acetyl-CoA <=> Malonyl-CoA. ATP + Acetyl-CoA + HCO3- <=> ADP + Orthophosphate + Malonyl-CoA (R00742, EC 6.4.1.2). Catalysed by acetyl-CoA carboxylase / biotin carboxylase 1: PF3D7_1469600.
- Acetate <=> Acetyl-CoA. ATP + Acetate + CoA <=> AMP + Diphosphate + Acetyl-CoA (R00235, EC 6.2.1.1). Catalysed by acetyl-CoA synthetase: PF3D7_0627800.
- Very-long-chain acyl-CoA + Malonyl-CoA <=> Very-long-chain 3-oxoacyl-CoA. Very-long-chain acyl-CoA + Malonyl-CoA <=> Very-long-chain 3-oxoacyl-CoA + CO2 + CoA (R10825, EC 2.3.1.199). Catalysed by elongation of very long chain fatty acids protein 4: PF3D7_0605900.
- Malonyl-CoA <=> Dodecanoyl-[acyl-carrier protein]. Malonyl-CoA + Acetyl-CoA <=> Dodecanoyl-[acyl-carrier protein] (R11671). Catalysed by 3-oxoacyl-[acyl-carrier protein] reductase: PF3D7_0922900; enoyl-[acyl-carrier protein] reductase I: PF3D7_0615100; [acyl-carrier-protein] S-malonyltransferase: PF3D7_1312000.
- L-Aspartate <=> Oxaloacetate. L-Aspartate + 2-Oxoglutarate <=> Oxaloacetate + L-Glutamate (R00355, EC 2.6.1.1). Catalysed by aspartate aminotransferase, mitochondrial: PF3D7_0204500.
- Oxaloacetate <=> Phosphoenolpyruvate. ATP + Oxaloacetate <=> ADP + Phosphoenolpyruvate + CO2 (R00341, EC 4.1.1.49). Catalysed by phosphoenolpyruvate carboxykinase (ATP): PF3D7_1342800.
- Pyruvate <=> Phosphoenolpyruvate. ATP + Pyruvate <=> ADP + Phosphoenolpyruvate (R00200, EC 2.7.1.40). Catalysed by pyruvate kinase: PF3D7_0626800, PF3D7_1037100.
- Pyruvate <=> Acetyl-CoA. Pyruvate + CoA + NAD+ <=> Acetyl-CoA + CO2 + NADH + H+ (R00209, EC 1.2.1.104). Catalysed by pyruvate dehydrogenase E1 component subunit alpha: PF3D7_1124500; pyruvate dehydrogenase E1 component subunit beta: PF3D7_1446400; dihydrolipoyl dehydrogenase: PF3D7_0815900, PF3D7_1232200; pyruvate dehydrogenase E2 component (dihydrolipoyllysine-residue acetyltransferase): PF3D7_1020800.
- Sinapyl alcohol <=> Syringyl lignin (R03919, EC 1.11.1.7). Catalysed by peroxiredoxin 6: PF3D7_0802200.
- L-Tyrosine <=> 3-(4-Hydroxyphenyl)pyruvate. L-Tyrosine + 2-Oxoglutarate <=> 3-(4-Hydroxyphenyl)pyruvate + L-Glutamate (R00734, EC 2.6.1.1). Catalysed by aspartate aminotransferase, mitochondrial: PF3D7_0204500.
- Coniferyl alcohol <=> Guaiacyl lignin (R02596, EC 1.11.1.7). Catalysed by peroxiredoxin 6: PF3D7_0802200.
- 4-Coumaryl alcohol <=> p-Hydroxyphenyl lignin (R04007, EC 1.11.1.7). Catalysed by peroxiredoxin 6: PF3D7_0802200.
- Dimethylallyl diphosphate <=> tRNA containing 6-isopentenyladenosine. Dimethylallyl diphosphate + tRNA adenine <=> Diphosphate + tRNA containing 6-isopentenyladenosine (R01122, EC 2.5.1.75). Catalysed by tRNA dimethylallyltransferase: PF3D7_1207600.
- Dimethylallyl diphosphate <=> 1-Hydroxy-2-methyl-2-butenyl 4-diphosphate. Dimethylallyl diphosphate + 2 Oxidized ferredoxin + H2O <=> 1-Hydroxy-2-methyl-2-butenyl 4-diphosphate + 2 Reduced ferredoxin + 2 H+ (R08210, EC 1.17.7.4). Catalysed by 4-hydroxy-3-methylbut-2-en-1-yl diphosphate reductase: PF3D7_0104400.
- L-Glutamate <=> 2-Oxoglutarate. 2 L-Glutamate + NAD+ <=> L-Glutamine + 2-Oxoglutarate + NADH + H+ (R00093, EC 1.4.1.14). Catalysed by glutamate synthase (NADH): PF3D7_1435300.
- 2-Oxoglutarate <=> Succinyl-CoA. 2-Oxoglutarate + CoA + NAD+ <=> Succinyl-CoA + CO2 + NADH + H+ (R08549, EC 1.2.1.105). Catalysed by 2-oxoglutarate dehydrogenase E1 component: PF3D7_0820700; dihydrolipoyl dehydrogenase: PF3D7_0815900, PF3D7_1232200; 2-oxoglutarate dehydrogenase E2 component (dihydrolipoamide succinyltransferase): PF3D7_1320800.
- Uroporphyrinogen I <=> Coproporphyrinogen I. Uroporphyrinogen I <=> Coproporphyrinogen I + 4 CO2 (R04972, EC 4.1.1.37). Catalysed by uroporphyrinogen decarboxylase: PF3D7_0607300.
- Coproporphyrinogen III <=> Coproporphyrin III. Coproporphyrinogen III + 3 Oxygen <=> Coproporphyrin III + 3 Hydrogen peroxide (R04178, EC 1.3.3.15). Catalysed by protoporphyrinogen/coproporphyrinogen III oxidase: PF3D7_1028100.
- Heme <=> Heme O. Heme + H2O + trans,trans-Farnesyl diphosphate <=> Heme O + Diphosphate (R07411, EC 2.5.1.141). Catalysed by heme o synthase: PF3D7_0519300.
- Heme O <=> Heme A. Heme O + H2O + 2 Acceptor <=> Heme A + 2 Reduced acceptor (R07412, EC 1.17.99.9). Catalysed by heme a synthase: PF3D7_1435000.
- 3-Phospho-D-glycerate <=> 3-Phospho-D-glyceroyl phosphate. ATP + 3-Phospho-D-glycerate <=> ADP + 3-Phospho-D-glyceroyl phosphate (R01512, EC 2.7.2.3). Catalysed by phosphoglycerate kinase: PF3D7_0922500.
- 2-Phospho-D-glycerate <=> Phosphoenolpyruvate. 2-Phospho-D-glycerate <=> Phosphoenolpyruvate + H2O (R00658, EC 4.2.1.11). Catalysed by enolase 1/2/3: PF3D7_1015900.
- 2-Phospho-D-glycerate <=> 3-Phospho-D-glycerate (R01518, EC 5.4.2.11). Catalysed by 2,3-bisphosphoglycerate-dependent phosphoglycerate mutase: PF3D7_1120100.
- Ammonia <=> L-Glutamine. L-Glutamine + H2O <=> L-Glutamate + Ammonia (R00256, EC 6.3.5.5). Catalysed by carbamoyl-phosphate synthase: PF3D7_1308200.
- L-Proline <=> (S)-1-Pyrroline-5-carboxylate. L-Proline + NAD+ <=> (S)-1-Pyrroline-5-carboxylate + NADH + H+ (R01248, EC 1.5.1.2). Catalysed by pyrroline-5-carboxylate reductase: PF3D7_1357900.
- L-Proline <=> (S)-1-Pyrroline-5-carboxylate. L-Proline + NADP+ <=> (S)-1-Pyrroline-5-carboxylate + NADPH + H+ (R01251, EC 1.5.1.2). Catalysed by pyrroline-5-carboxylate reductase: PF3D7_1357900.
- ATP + Glycerol <=> ADP + sn-Glycerol 3-phosphate (R00847, EC 2.7.1.30). Catalysed by glycerol kinase: PF3D7_1351600.
- 1,2-Diacyl-sn-glycerol <=> Phosphatidate. Phosphatidate + H2O <=> 1,2-Diacyl-sn-glycerol + Orthophosphate (R02239, EC 3.1.3.4). Catalysed by phosphatidate phosphatase LPIN: PF3D7_0303200.
- Phosphatidylserine <=> Phosphatidylethanolamine. Phosphatidylserine <=> Phosphatidylethanolamine + CO2 (R02055, EC 4.1.1.65). Catalysed by phosphatidylserine decarboxylase: PF3D7_0927900.
- Phosphatidate <=> CDP-diacylglycerol. CTP + Phosphatidate <=> Diphosphate + CDP-diacylglycerol (R01799, EC 2.7.7.41). Catalysed by phosphatidate cytidylyltransferase: PF3D7_1409900.
- 1,2-Diacyl-sn-glycerol <=> Phosphatidate. ATP + 1,2-Diacyl-sn-glycerol <=> ADP + Phosphatidate (R02240, EC 2.7.1.107). Catalysed by diacylglycerol kinase (ATP): PF3D7_0930500, PF3D7_1471400.
- Links Triacylglycerol and 1,2-Diacyl-sn-glycerol. Triacylglycerol + CoA <=> 1,2-Diacyl-sn-glycerol + Acyl-CoA (R02251, EC 2.3.1.20). Catalysed by diacylglycerol O-acyltransferase 1: PF3D7_0322300.
- Phosphatidylethanolamine <=> 1,2-Diacyl-sn-glycerol. Phosphatidylethanolamine + H2O <=> 1,2-Diacyl-sn-glycerol + Ethanolamine phosphate (R02052, EC 3.1.4.62). Catalysed by ceramide phosphoethanolamine synthase / phosphatidylethanolamine phospholipase C: PF3D7_0625000.1.
- Phosphatidylethanolamine <=> 1,2-Diacyl-sn-glycerol. CDP-ethanolamine + 1,2-Diacyl-sn-glycerol <=> CMP + Phosphatidylethanolamine (R02057, EC 2.7.8.1). Catalysed by ethanolaminephosphotransferase: PF3D7_0628300.1.
- Phosphatidylserine <=> Phosphatidylethanolamine. Phosphatidylethanolamine + L-Serine <=> Phosphatidylserine + Ethanolamine (R07376, EC 2.7.8.29). Catalysed by phosphatidylserine synthase 2: PF3D7_1366800.
- ADP <=> ATP. ATP + NDP <=> ADP + Nucleoside triphosphate (R00331, EC 2.7.4.6). Catalysed by nucleoside-diphosphate kinase: PF3D7_0605600, PF3D7_1366500.
- L-Ornithine <=> L-Glutamate 5-semialdehyde. L-Ornithine + 2-Oxoglutarate <=> L-Glutamate 5-semialdehyde + L-Glutamate (R00667, EC 2.6.1.13). Catalysed by ornithine--oxo-acid transaminase: PF3D7_0608800.
- S-Adenosylmethioninamine + Putrescine <=> Spermidine. S-Adenosylmethioninamine + Putrescine <=> 5'-Methylthioadenosine + Spermidine (R01920, EC 2.5.1.16). Catalysed by spermidine synthase: PF3D7_1129000.
- sn-Glycerol 3-phosphate <=> Glycerone phosphate. sn-Glycerol 3-phosphate + NAD+ <=> Glycerone phosphate + NADH + H+ (R00842, EC 1.1.1.8). Catalysed by glycerol-3-phosphate dehydrogenase (NAD+): PF3D7_1114800, PF3D7_1216200.
- sn-Glycerol 3-phosphate <=> Glycerone phosphate. sn-Glycerol 3-phosphate + FAD <=> Glycerone phosphate + FADH2 (R00848, EC 1.1.5.3). Catalysed by glycerol-3-phosphate dehydrogenase: PF3D7_0306400.
- sn-Glycerol 3-phosphate <=> 1-Acyl-sn-glycerol 3-phosphate. sn-Glycerol 3-phosphate + Acyl-CoA <=> 1-Acyl-sn-glycerol 3-phosphate + CoA (R00851, EC 2.3.1.15). Catalysed by glycerol-3-phosphate O-acyltransferase / dihydroxyacetone phosphate acyltransferase: PF3D7_1212500.
- D-Ribulose 5-phosphate <=> D-Xylulose 5-phosphate (R01529, EC 5.1.3.1). Catalysed by ribulose-phosphate 3-epimerase: PF3D7_1219900.
- 3-Methoxy-4-hydroxy-5-polyprenylbenzoate <=> 2-Polyprenyl-6-methoxyphenol. 3-Methoxy-4-hydroxy-5-polyprenylbenzoate <=> 2-Polyprenyl-6-methoxyphenol + CO2 (R08772, EC 4.1.1.130). Catalysed by 4-hydroxy-3-methoxy-5-polyprenylbenzoate decarboxylase: PF3D7_1112200.
- 2-Polyprenyl-6-methoxy-1,4-benzoquinone <=> 2-Polyprenyl-3-methyl-6-methoxy-1,4-benzoquinone. 2-Polyprenyl-6-methoxy-1,4-benzoquinone + S-Adenosyl-L-methionine <=> 2-Polyprenyl-3-methyl-6-methoxy-1,4-benzoquinone + S-Adenosyl-L-homocysteine (R08774). Catalysed by 2-methoxy-6-polyprenyl-1,4-benzoquinol methylase: PF3D7_0204900.
- D-Fructose 6-phosphate <=> D-Fructose 1,6-bisphosphate. ATP + D-Fructose 6-phosphate <=> ADP + D-Fructose 1,6-bisphosphate (R00756, EC 2.7.1.11). Catalysed by 6-phosphofructokinase: PF3D7_0915400.
- D-Fructose 1,6-bisphosphate <=> Glycerone phosphate + D-Glyceraldehyde 3-phosphate (R01068, EC 4.1.2.13). Catalysed by fructose-bisphosphate aldolase, class I: PF3D7_1444800.
- D-Glyceraldehyde 3-phosphate <=> Glycerone phosphate (R01015, EC 5.3.1.1). Catalysed by triosephosphate isomerase (TIM): PF3D7_0318800, PF3D7_1439900.
- D-Glyceraldehyde 3-phosphate <=> 3-Phospho-D-glyceroyl phosphate. D-Glyceraldehyde 3-phosphate + Orthophosphate + NAD+ <=> 3-Phospho-D-glyceroyl phosphate + NADH + H+ (R01061, EC 1.2.1.12). Catalysed by glyceraldehyde 3-phosphate dehydrogenase (phosphorylating): PF3D7_1462800.
- D-Glyceraldehyde 3-phosphate + D-Fructose 6-phosphate <=> D-Erythrose 4-phosphate + D-Xylulose 5-phosphate. D-Fructose 6-phosphate + D-Glyceraldehyde 3-phosphate <=> D-Erythrose 4-phosphate + D-Xylulose 5-phosphate (R01067, EC 2.2.1.1). Catalysed by transketolase: PF3D7_0610800.
- D-Glyceraldehyde 3-phosphate + Sedoheptulose 7-phosphate <=> D-Xylulose 5-phosphate + D-Ribose 5-phosphate. Sedoheptulose 7-phosphate + D-Glyceraldehyde 3-phosphate <=> D-Ribose 5-phosphate + D-Xylulose 5-phosphate (R01641, EC 2.2.1.1). Catalysed by transketolase: PF3D7_0610800.
- D-Ribose 5-phosphate <=> 5-Phospho-alpha-D-ribose 1-diphosphate. ATP + D-Ribose 5-phosphate <=> AMP + 5-Phospho-alpha-D-ribose 1-diphosphate (R01049, EC 2.7.6.1). Catalysed by ribose-phosphate pyrophosphokinase: PF3D7_1325100, PF3D7_1327800.
- D-Ribose 5-phosphate <=> D-Ribulose 5-phosphate (R01056, EC 5.3.1.6). Catalysed by ribose 5-phosphate isomerase A: PF3D7_0514600.
- 2-Oxoadipate <=> Glutaryl-CoA. 2-Oxoadipate + CoA + NAD+ <=> Glutaryl-CoA + CO2 + NADH + H+ (R01933, EC 1.2.1.-). Catalysed by dihydrolipoyl dehydrogenase: PF3D7_0815900, PF3D7_1232200; 2-oxoglutarate dehydrogenase E2 component (dihydrolipoamide succinyltransferase): PF3D7_1320800.
- L-Arginine <=> Urea + L-Ornithine. L-Arginine + H2O <=> L-Ornithine + Urea (R00551, EC 3.5.3.1). Catalysed by arginase: PF3D7_0906500.
- Isocitrate <=> Oxalosuccinate. Isocitrate + NADP+ <=> Oxalosuccinate + NADPH + H+ (R01899, EC 1.1.1.42). Catalysed by isocitrate dehydrogenase: PF3D7_1345700.
- Oxalosuccinate <=> 2-Oxoglutarate. Oxalosuccinate <=> 2-Oxoglutarate + CO2 (R00268, EC 1.1.1.42). Catalysed by isocitrate dehydrogenase: PF3D7_1345700.
- (S)-Malate <=> Oxaloacetate. (S)-Malate + Quinone <=> Oxaloacetate + Hydroquinone (R00361, EC 1.1.5.4). Catalysed by malate dehydrogenase (quinone): PF3D7_0616800.
- (S)-Malate <=> Fumarate. (S)-Malate <=> Fumarate + H2O (R01082, EC 4.2.1.2). Catalysed by fumarate hydratase, class I: PF3D7_0927300.
- D-Glucose 1-phosphate <=> alpha-D-Glucose 6-phosphate (R00959, EC 5.4.2.2). Catalysed by phosphoglucomutase: PF3D7_1012500.
- alpha-D-Glucose 6-phosphate <=> beta-D-Glucose 6-phosphate (R02739, EC 5.3.1.9). Catalysed by glucose-6-phosphate isomerase: PF3D7_1436000.
- beta-D-Glucose 6-phosphate <=> D-Glucono-1,5-lactone 6-phosphate. beta-D-Glucose 6-phosphate + NADP+ <=> D-Glucono-1,5-lactone 6-phosphate + NADPH + H+ (R02736, EC 1.1.1.363, 1.1.1.49). Catalysed by glucose-6-phosphate 1-dehydrogenase: PF3D7_1453800.
- D-Glucono-1,5-lactone 6-phosphate <=> 6-Phospho-D-gluconate. D-Glucono-1,5-lactone 6-phosphate + H2O <=> 6-Phospho-D-gluconate (R02035, EC 3.1.1.31). Catalysed by 6-phosphogluconolactonase: PF3D7_1453800.
- 6-Phospho-D-gluconate <=> D-Ribulose 5-phosphate. 6-Phospho-D-gluconate + NADP+ <=> D-Ribulose 5-phosphate + CO2 + NADPH + H+ (R01528, EC 1.1.1.44). Catalysed by 6-phosphogluconate dehydrogenase: PF3D7_1454700.
- 6-Phospho-D-gluconate <=> D-Ribulose 5-phosphate. 6-Phospho-D-gluconate + NAD+ <=> D-Ribulose 5-phosphate + CO2 + NADH + H+ (R10221, EC 1.1.1.343). Catalysed by 6-phosphogluconate dehydrogenase: PF3D7_1454700.
- beta-D-Glucose 6-phosphate <=> D-Glucono-1,5-lactone 6-phosphate. beta-D-Glucose 6-phosphate + NAD+ <=> D-Glucono-1,5-lactone 6-phosphate + NADH + H+ (R10907, EC 1.1.1.363). Catalysed by glucose-6-phosphate 1-dehydrogenase: PF3D7_1453800.
- alpha-D-Glucose 6-phosphate <=> beta-D-Fructose 6-phosphate (R02740, EC 5.3.1.9). Catalysed by glucose-6-phosphate isomerase: PF3D7_1436000.
- alpha-D-Glucose 6-phosphate <=> D-Fructose 6-phosphate (R13199, EC 5.3.1.9). Catalysed by glucose-6-phosphate isomerase: PF3D7_1436000.
- D-Glucose 1-phosphate <=> D-Glucose 6-phosphate (R08639, EC 5.4.2.2). Catalysed by phosphoglucomutase: PF3D7_1012500.
- D-Glucose 6-phosphate <=> D-Glucose. ATP + D-Glucose <=> ADP + D-Glucose 6-phosphate (R00299, EC 2.7.1.1). Catalysed by hexokinase: PF3D7_0624000.
- D-Glucose 6-phosphate <=> D-Fructose 6-phosphate (R00771, EC 5.3.1.9). Catalysed by glucose-6-phosphate isomerase: PF3D7_1436000.
- D-Glucose 6-phosphate <=> 1D-myo-Inositol 3-phosphate (R07324, EC 5.5.1.4). Catalysed by myo-inositol-1-phosphate synthase: PF3D7_0511800.
- Succinate <=> Succinyl-CoA. GTP + Succinate + CoA <=> GDP + Orthophosphate + Succinyl-CoA (R00432, EC 6.2.1.4). Catalysed by succinyl-CoA synthetase alpha subunit: PF3D7_1108500; succinyl-CoA synthetase beta subunit: PF3D7_1431600.
- Succinate <=> Succinyl-CoA. ITP + Succinate + CoA <=> IDP + Orthophosphate + Succinyl-CoA (R00727, EC 6.2.1.4). Catalysed by succinyl-CoA synthetase alpha subunit: PF3D7_1108500; succinyl-CoA synthetase beta subunit: PF3D7_1431600.
- Succinate <=> Fumarate. Quinone + Succinate <=> Hydroquinone + Fumarate (R02164, EC 1.3.5.1). Catalysed by succinate dehydrogenase (ubiquinone) flavoprotein subunit: PF3D7_1034400; succinate dehydrogenase (ubiquinone) iron-sulfur subunit: PF3D7_1212800.
- Fe-coproporphyrin III <=> Coproporphyrin III. Fe-coproporphyrin III + 2 H+ <=> Coproporphyrin III + Fe2+ (R11329, EC 4.99.1.9). Catalysed by protoporphyrin/coproporphyrin ferrochelatase: PF3D7_1364900.
- Aminofructose 6-phosphate <=> Iminoerythrose 4-phosphate. Aminofructose 6-phosphate + D-Ribose 5-phosphate <=> Iminoerythrose 4-phosphate + Sedoheptulose 7-phosphate (R06590, EC 2.2.1.1). Catalysed by transketolase: PF3D7_0610800.
- AMP <=> ADP. ATP + AMP <=> 2 ADP (R00127, EC 2.7.4.3). Catalysed by adenylate kinase: PF3D7_0415600, PF3D7_0816900, PF3D7_1008900; adenylate kinase: PF3D7_0110900.
- AMP <=> IMP. AMP + H2O <=> IMP + Ammonia (R00181, EC 3.5.4.6). Catalysed by AMP deaminase: PF3D7_1329400.
- IMP <=> Xanthosine 5'-phosphate. IMP + NAD+ + H2O <=> Xanthosine 5'-phosphate + NADH + H+ (R01130, EC 1.1.1.205). Catalysed by IMP dehydrogenase: PF3D7_0920800.
- Xanthosine 5'-phosphate <=> Xanthine. Xanthosine 5'-phosphate + Diphosphate <=> Xanthine + 5-Phospho-alpha-D-ribose 1-diphosphate (R02142, EC 2.4.2.8). Catalysed by hypoxanthine phosphoribosyltransferase: PF3D7_1012400.
- L-Asparagine <=> L-Aspartate. ATP + L-Aspartate + L-Glutamine + H2O <=> AMP + Diphosphate + L-Asparagine + L-Glutamate (R00578, EC 6.3.5.4). Catalysed by asparagine synthase (glutamine-hydrolysing): PF3D7_0309500.
- beta-D-Glucose <=> beta-D-Glucose 6-phosphate. ATP + beta-D-Glucose <=> ADP + beta-D-Glucose 6-phosphate (R01600, EC 2.7.1.1). Catalysed by hexokinase: PF3D7_0624000.
- Apo-[acyl-carrier protein] <=> Acyl-carrier protein. CoA + Apo-[acyl-carrier protein] <=> Adenosine 3',5'-bisphosphate + Acyl-carrier protein (R01625, EC 2.7.8.7). Catalysed by holo-[acyl-carrier protein] synthase: PF3D7_0420200.
- alpha-D-Glucose <=> alpha-D-Glucose 6-phosphate. ATP + alpha-D-Glucose <=> ADP + alpha-D-Glucose 6-phosphate (R01786, EC 2.7.1.1). Catalysed by hexokinase: PF3D7_0624000.
- Links (S)-2-Methylbutanoyl-CoA and CoA. (S)-2-Methylbutanoyl-CoA + Enzyme N6-(dihydrolipoyl)lysine <=> CoA + [Dihydrolipoyllysine-residue (2-methylpropanoyl)transferase] S-(2-methylbutanoyl)dihydrolipoyllysine (R03174, EC 2.3.1.168). Catalysed by 2-oxoisovalerate dehydrogenase E2 component (dihydrolipoyl transacylase): PF3D7_0303700.
- 1-(5'-Phosphoribosyl)-5-amino-4-(N-succinocarboxamide)-imidazole <=> 1-(5'-Phosphoribosyl)-5-amino-4-imidazolecarboxamide. 1-(5'-Phosphoribosyl)-5-amino-4-(N-succinocarboxamide)-imidazole <=> Fumarate + 1-(5'-Phosphoribosyl)-5-amino-4-imidazolecarboxamide (R04559, EC 4.3.2.2). Catalysed by adenylosuccinate lyase: PF3D7_0206700.
- Very-long-chain (3R)-3-hydroxyacyl-CoA <=> Very-long-chain 3-oxoacyl-CoA. Very-long-chain (3R)-3-hydroxyacyl-CoA + NADP+ <=> Very-long-chain 3-oxoacyl-CoA + NADPH + H+ (R10826, EC 1.1.1.330). Catalysed by 17beta-estradiol 17-dehydrogenase / very-long-chain 3-oxoacyl-CoA reductase: PF3D7_0422000.
- Very-long-chain (3R)-3-hydroxyacyl-CoA <=> Very-long-chain trans-2,3-dehydroacyl-CoA. Very-long-chain (3R)-3-hydroxyacyl-CoA <=> Very-long-chain trans-2,3-dehydroacyl-CoA + H2O (R10827, EC 4.2.1.134). Catalysed by very-long-chain (3R)-3-hydroxyacyl-CoA dehydratase: PF3D7_1331600.
- Very-long-chain trans-2,3-dehydroacyl-CoA <=> Very-long-chain acyl-CoA. Very-long-chain acyl-CoA + NADP+ <=> Very-long-chain trans-2,3-dehydroacyl-CoA + NADPH + H+ (R10828, EC 1.3.1.93). Catalysed by very-long-chain enoyl-CoA reductase: PF3D7_1135900.
- UDP-glucose <=> D-Glucose 1-phosphate. UTP + D-Glucose 1-phosphate <=> Diphosphate + UDP-glucose (R00289, EC 2.7.7.64). Catalysed by UDP-sugar pyrophosphorylase: PF3D7_0517500.
- D-Fructose <=> D-Fructose 6-phosphate. ATP + D-Fructose <=> ADP + D-Fructose 6-phosphate (R00760, EC 2.7.1.1). Catalysed by hexokinase: PF3D7_0624000.
- (S)-3-Methyl-2-oxopentanoic acid + Enzyme N6-(lipoyl)lysine <=> [Dihydrolipoyllysine-residue (2-methylpropanoyl)transferase] S-(2-methylbutanoyl)dihydrolipoyllysine + CO2 (R04225, EC 1.2.4.4). Catalysed by 2-oxoisovalerate dehydrogenase E1 component subunit alpha: PF3D7_1312600; 2-oxoisovalerate dehydrogenase E1 component subunit beta: PF3D7_0504600.
- Enzyme N6-(dihydrolipoyl)lysine + NAD+ <=> Enzyme N6-(lipoyl)lysine + NADH + H+ (R07618, EC 1.8.1.4). Catalysed by dihydrolipoyl dehydrogenase: PF3D7_0815900, PF3D7_1232200.

## Related pathways
- Glycolysis / Gluconeogenesis; Citrate cycle (TCA cycle); Pentose phosphate pathway; Arginine biosynthesis; Purine metabolism; Alanine, aspartate and glutamate metabolism; Glycine, serine and threonine metabolism; Cysteine and methionine metabolism; Valine, leucine and isoleucine degradation; Tryptophan metabolism; Phenylalanine, tyrosine and tryptophan biosynthesis; Phosphonate and phosphinate metabolism; Starch and sucrose metabolism; Glycerophospholipid metabolism; Glyoxylate and dicarboxylate metabolism; Riboflavin metabolism; Pantothenate and CoA biosynthesis; Porphyrin metabolism; Terpenoid backbone biosynthesis
